Sphingolipid metabolism in Eubacterium ramulus ATCC 29099
Subsystem of Eubacterium_ramulus_ATCC_29099_SEED_model (Waschina/gapseqEval), a genome-scale metabolic model of Eubacterium ramulus ATCC 29099. It holds 4 reactions and 9 genes.
The model file names no subsystems; reactions are grouped by the subsystem or pathway that their identifiers have in BiGG, VMH, KEGG or MetaCyc, so a group may be only a fragment of its pathway.

- H2O + LacCer <-> Galactose + Glucocerebroside in the cytosol_0. beta-D-Galactosyl-1,4-beta-D-glucosylceramide galactohydrolase (EC 3.2.1.23), encoded by fig|1256908.6.peg.1219 or fig|1256908.6.peg.2745 or fig|1256908.6.peg.2129 or fig|1256908.6.peg.1652 or fig|1256908.6.peg.835 or fig|1256908.6.peg.1234 or fig|1256908.6.peg.1205.
- H2O + Digalactosylceramide <-> Galactose + Cerebroside in the cytosol_0. Digalactosylceramide galactohydrolase (EC 3.2.1.22), encoded by fig|1256908.6.peg.2357.
- Neu5Ac + Cerebroside <-> H2O + GM4 in the cytosol_0. Acylneuraminyl hydrolase (EC 3.2.1.18), encoded by fig|1256908.6.peg.3257.
- H2O + LacCer <-> beta D-Galactose + Glucocerebroside in the cytosol_0. beta-D-Galactosyl-1,4-beta-D-glucosylceramide galactohydrolase (EC 3.2.1.23), encoded by fig|1256908.6.peg.2745 or fig|1256908.6.peg.1219 or fig|1256908.6.peg.2129 or fig|1256908.6.peg.1234 or fig|1256908.6.peg.835 or fig|1256908.6.peg.1652 or fig|1256908.6.peg.1205.